Fatty acid oxidation in Staphylococcus aureus subsp aureus VRS11b
Subsystem of AGORA2 Staphylococcus aureus subsp aureus VRS11b, a genome-scale metabolic model of Staphylococcus aureus subsp aureus VRS11b, version 2.01. It holds 9 reactions and 8 genes.

- Acetyl-CoA + Butanoyl-CoA ⇌ 3-Oxohexanoyl-CoA + CoA in the cytosol. acetyl-CoA C-acyltransferase (butanoyl-CoA) (r) (EC 2.3.1.16), encoded by (MQW_RS06700 or MQW_RS07300 or MQW_RS08330) or (MQW_RS08330 or MQW_RS07300). MetaNetX MNXR343.
- Acetyl-CoA + Hexanoyl-CoA (n-C6:0CoA) ⇌ 3-Oxooctanoyl-CoA + CoA in the cytosol. acetyl-CoA C-acyltransferase (hexanoyl-CoA) (r) (EC 2.3.1.16), encoded by MQW_RS07300 or MQW_RS06700 or MQW_RS08330. MetaNetX MNXR344.
- Acetyl-CoA + Octanoyl-CoA (n-C8:0CoA) ⇌ 3-Oxodecanoyl-CoA + CoA in the cytosol. acetyl-CoA C-acyltransferase (octanoyl-CoA) (r) (EC 2.3.1.16), encoded by MQW_RS08330 or MQW_RS07300 or MQW_RS06700. MetaNetX MNXR345.
- Acetyl-CoA + Decanoyl-CoA (n-C10:0CoA) ⇌ 3-Oxododecanoyl-CoA + CoA in the cytosol. acetyl-CoA C-acyltransferase (decanoyl-CoA) (r) (EC 2.3.1.16), encoded by MQW_RS08330 or MQW_RS07300 or MQW_RS06700. MetaNetX MNXR346.
- Acetyl-CoA + Dodecanoyl-CoA (n-C12:0CoA) ⇌ 3-Oxotetradecanoyl-CoA + CoA in the cytosol. acetyl-CoA C-acyltransferase (dodecanoyl-CoA) (r) (EC 2.3.1.16), encoded by MQW_RS08330 or MQW_RS07300 or MQW_RS06700. MetaNetX MNXR347.
- Acetyl-CoA + Tetradecanoyl-CoA (n-C14:0CoA) ⇌ 3-oxopalmitoyl-CoA(4-) + CoA in the cytosol. acetyl-CoA C-acyltransferase (tetradecanoyl-CoA) (r) (EC 2.3.1.16), encoded by MQW_RS08330 or MQW_RS06700 or MQW_RS07300. MetaNetX MNXR348.
- Acetyl-CoA + ATP + Bicarbonate → ADP + H+ + Malonyl-CoA + phosphate in the cytosol. Acetyl Coenzyme A Carboxylase (EC 6.4.1.2), encoded by MQW_RS13135 or MQW_RS13140. Rhea 11311; KEGG R00742; MetaNetX MNXR95219.
- acyl carrier protein + Malonyl-CoA ⇌ CoA + Malonyl-[acyl-carrier protein] in the cytosol. Malonyl Coenzyme A-Acp Transacylase (EC 2.3.1.85), encoded by MQW_RS11265. MetaNetX MNXR35619.
- acyl carrier protein + Acetyl-CoA ⇌ Acetyl-ACP + CoA in the cytosol. Acetyl Coenzyme A Acp Transacylase (EC 2.3.1.38), encoded by MQW_RS10050 and MQW_RS10055. MetaNetX MNXR35617.

Genes: MQW_RS06700, MQW_RS07300, MQW_RS08330, MQW_RS13135, MQW_RS13140, MQW_RS10050, MQW_RS10055, MQW_RS11265